One subsystem of BiGGr 562_58133, a genome-scale metabolic model of Escherichia coli (genome 562.58133): 145 reactions and 134 genes.
The model file names no subsystems; reactions are grouped by the subsystem or pathway that their identifiers have in BiGG, VMH, KEGG or MetaCyc, so a group may be only a fragment of its pathway.

1. 3,4-Dihydroxy-2-butanone-4-phosphate synthase, EC 4.1.99.12
   D-ribulose 5-phosphate(2-) → (2S)-2-hydroxy-3-oxobutyl phosphate(2-) + formate + hydron  (cytosol)
   Genes: ODIAKINP_00797

2. 5-amino-6-(5-phosphoribosylamino)uracil reductase, EC 1.1.1.193
   5-amino-6-(5-phospho-D-ribosylamino)uracil(2-) + hydron + NADPH(4-) → 5-amino-6-(5-phosphoribitylamino)uracil(2-) + NADP(3-)  (cytosol)
   Genes: ODIAKINP_03758

3. pyrimidine phosphatase, EC 3.1.3.-, 3.1.3.104
   5-amino-6-(5-phosphoribitylamino)uracil(2-) + H2O → 5-amino-6-(D-ribitylamino)uracil + phosphate  (cytosol)
   Genes: ODIAKINP_03300 or ODIAKINP_04876

4. glutathione oxidoreductase, EC 1.8.1.7
   glutathione disulfide(2-) + hydron + NADPH(4-) ⇌ 2 glutathionate(1-) + NADP(3-)  (cytosol)
   Genes: ODIAKINP_00306

5. formaldehyde glutathione ligase (spontaneous), EC 4.4.1.22
   formaldehyde + glutathionate(1-) ⇌ S-(hydroxymethyl)glutathione(1-)  (cytosol)
   Genes: none (spontaneous)

6. formaldehyde dehydrogenase, EC 1.1.1, 1.1.1.284
   S-(hydroxymethyl)glutathione(1-) + NAD(1-) ⇌ S-formylglutathionate(1-) + hydron + NADH(2-)  (cytosol)
   Genes: ODIAKINP_03809

7. S-Formylglutathione hydralase, EC 3.1.2.12
   S-formylglutathionate(1-) + H2O → formate + glutathionate(1-) + hydron  (cytosol)
   Genes: ODIAKINP_01848 or ODIAKINP_03810

8. coproporphyrinogen oxidase (O2 required), EC 1.3.3.3
   coproporphyrinogen III(4-) + 2 hydron + dioxygen → 2 CO2 + 2 H2O + protoporphyrinogen(2-)  (cytosol)
   Genes: ODIAKINP_01526

9. protoporphyrinogen oxidase (aerobic), EC 1.3.3.4
   1.5 dioxygen + protoporphyrinogen(2-) → 3 H2O + protoporphyrinate  (cytosol)
   Genes: ODIAKINP_04822

10. Ferrochelatase, EC 4.99.1.1
   iron(2+) + protoporphyrinate → 2 hydron + ferroheme b(2-)  (cytosol)
   Genes: ODIAKINP_03698 or ODIAKINP_01531 or ODIAKINP_03129

11. uroporphyrinogen decarboxylase (uroporphyrinogen III), EC 4.1.1.37
   4 hydron + uroporphyrinogen III(8-) → 4 CO2 + coproporphyrinogen III(4-)  (cytosol)
   Genes: ODIAKINP_04658

12. Oxygen Independent coproporphyrinogen-III oxidase, EC 1.3.98.3, 1.3.99.22
   2 (S)-S-adenosyl-L-methionine + coproporphyrinogen III(4-) → 2 CO2 + 2 5'-deoxyadenosine + 2 L-methionine + protoporphyrinogen(2-)  (cytosol)
   Genes: ODIAKINP_04797

13. 5'-deoxyadenosine nuclosidase
   5'-deoxyadenosine + H2O → 5-deoxy-D-ribose + adenine  (cytosol)
   Genes: ODIAKINP_03991

14. protoporphyrinogen oxidase (anaerobic), EC 1.3.3.4
   3 fumarate(2-) + protoporphyrinogen(2-) → protoporphyrinate + 3 succinate(2-)  (cytosol)
   Genes: ODIAKINP_04822

15. thiamine-phosphate diphosphorylase, EC 2.5.1.3
   4-amino-2-methyl-5-diphosphonatooxymethylpyrimidine(3-) + 4-methyl-5-(2-phosphonatooxyethyl)thiazole(2-) + hydron → diphosphate(3-) + thiamine(1+) monophosphate(2-)  (cytosol)
   Genes: ODIAKINP_04662

16. (L-seryl)adenylate synthase
   ATP(4-) + hydron + L-serine ⇌ diphosphate(3-) + L-seryl-AMP  (cytosol)
   Genes: ODIAKINP_03611

17. enterochelin synthase
   3 2,3-dihydroxybenzoyl 5'-adenylate(1-) + 3 L-seryl-AMP → 6 adenosine 5'-monophosphate(2-) + enterobactin + 9 hydron  (cytosol)
   Genes: ODIAKINP_03615

18. phosphopantothenoylcysteine decarboxylase, EC 4.1.1.36
   N-[(R)-4-phosphonatopantothenoyl]-L-cysteinate(3-) + hydron → CO2 + D-pantetheine 4'-phosphate(2-)  (cytosol)
   Genes: ODIAKINP_00137

19. pantetheine-phosphate adenylyltransferase, EC 2.7.7.3
   ATP(4-) + hydron + D-pantetheine 4'-phosphate(2-) → 3'-dephospho-CoA(2-) + diphosphate(3-)  (cytosol)
   Genes: ODIAKINP_00142

20. dephospho-CoA kinase, EC 2.7.1.24
   ATP(4-) + 3'-dephospho-CoA(2-) → ADP(3-) + coenzyme A(4-) + hydron  (cytosol)
   Genes: ODIAKINP_04047

21. ThDP adenylyl transferase, EC 2.7.7
   ADP(3-) + hydron + thiamine(1+) diphosphate(3-) → adenosine thiamine triphosphate(2-) + phosphate  (cytosol)

22. o-succinylbenzoate-CoA ligase, EC 6.2.1.26
   ATP(4-) + coenzyme A(4-) + 2-succinatobenzoate → adenosine 5'-monophosphate(2-) + diphosphate(3-) + 4-(2-carboxyphenyl)-4-oxobutanoyl-CoA(5-)  (cytosol)
   Genes: ODIAKINP_01737

23. 1,4-dihydroxy-2-napthoyl-CoA synthase
   hydron + 4-(2-carboxyphenyl)-4-oxobutanoyl-CoA(5-) → 1,4-dihydroxy-2-naphthoyl-CoA(4-) + H2O  (cytosol)
   Genes: ODIAKINP_01735

24. 1,4-dihydroxy-2-napthoyl-CoA thioesterase
   1,4-dihydroxy-2-naphthoyl-CoA(4-) + H2O → coenzyme A(4-) + 1,4-dihydroxy-2-naphthoate + hydron  (cytosol)
   Genes: ODIAKINP_02390

25. 1,4-dihydroxy-2-naphthoate octaprenyltransferase, EC 2.5.1.74
   1,4-dihydroxy-2-naphthoate + hydron + all-trans-octaprenyl diphosphate(3-) → 2-demethylmenaquinol-8 + CO2 + diphosphate(3-)  (cytosol)
   Genes: ODIAKINP_04733

26. S-adenosylmethione:2-demthylmenaquinole methyltransferase (menaquinone 8), EC 2.1.1.163
   2-demethylmenaquinol-8 + (S)-S-adenosyl-L-methionine → S-adenosyl-L-homocysteine zwitterion + hydron + menaquinol-8  (cytosol)
   Genes: ODIAKINP_04837

27. nicotinamide-nucleotide adenylyltransferase, EC 2.7.7.1, 2.7.7.18
   ATP(4-) + hydron + NMN(-) → NAD(1-) + diphosphate(3-)  (cytosol)
   Genes: ODIAKINP_04166 or ODIAKINP_03544

28. NAD kinase, EC 2.7.1.23
   ATP(4-) + NAD(1-) → ADP(3-) + hydron + NADP(3-)  (cytosol)
   Genes: ODIAKINP_01300

29. 2,3-dihydro-2,3-dihydroxybenzoate dehydrogenase, EC 1.3.1.28
   2,3-dihydroxy-2,3-dihydrobenzoate + NAD(1-) ⇌ 2,3-dihydroxybenzoate + hydron + NADH(2-)  (cytosol)
   Genes: ODIAKINP_03597

30. 2,3-dihydroxybenzoate adenylate synthase, EC 2.7.7.58
   2,3-dihydroxybenzoate + ATP(4-) + hydron → 2,3-dihydroxybenzoyl 5'-adenylate(1-) + diphosphate(3-)  (cytosol)
   Genes: ODIAKINP_03599

31. 1-deoxy-D-xylulose 5-phosphate synthase, EC 2.2.1.7
   glyceraldehyde 3-phosphate(2-) + hydron + pyruvate → CO2 + 1-deoxy-D-xylulose 5-phosphate(2-)  (cytosol)
   Genes: ODIAKINP_04419

32. 1-deoxy-D-xylulose reductoisomerase, EC 1.1.1.267
   1-deoxy-D-xylulose 5-phosphate(2-) + hydron + NADPH(4-) → 2-C-methyl-D-erythritol 4-phosphate(2-) + NADP(3-)  (cytosol)
   Genes: ODIAKINP_03978

33. 2-C-methyl-D-erythritol 4-phosphate cytidylyltransferase, EC 2.7.7.60
   2-C-methyl-D-erythritol 4-phosphate(2-) + CTP(4-) + hydron → 4-CDP-2-C-methyl-D-erythritol(2-) + diphosphate(3-)  (cytosol)
   Genes: ODIAKINP_01183

34. 4-(cytidine 5'-diphospho)-2-C-methyl-D-erythritol kinase, EC 2.7.1.148
   4-CDP-2-C-methyl-D-erythritol(2-) + ATP(4-) → 4-CDP-2-C-methyl-D-erythritol 2-phosphate(4-) + ADP(3-) + hydron  (cytosol)
   Genes: ODIAKINP_02917

35. 2-C-methyl-D-erythritol 2,4-cyclodiphosphate synthase, EC 4.6.1.12
   4-CDP-2-C-methyl-D-erythritol 2-phosphate(4-) → 2-C-methyl-D-erythritol 2,4-cyclic diphosphate(2-) + cytidine 5'-monophosphate(2-)  (cytosol)
   Genes: ODIAKINP_01184

36. nicotinate-nucleotide diphosphorylase (carboxylating), EC 2.4.2.19
   2 hydron + 5-O-phosphonato-alpha-D-ribofuranosyl diphosphate(5-) + quinolinate(2-) → CO2 + nicotinate D-ribonucleotide(2-) + diphosphate(3-)  (cytosol)
   Genes: ODIAKINP_04042

37. Nicotinate-nucleotide dimethylbenzimidazole phosphoribosyltransferase, EC 2.4.2.21
   5,6-dimethylbenzimidazole + nicotinate D-ribonucleotide(2-) → alpha-ribazole 5'-phosphate(2-) + hydron + nicotinate  (cytosol)
   Genes: ODIAKINP_02035

38. alpha-ribazole 5-phosphate phosphatase, EC 3.1.3.73
   alpha-ribazole 5'-phosphate(2-) + H2O → phosphate + alpha-ribazole  (cytosol)
   Genes: ODIAKINP_03546

39. Adenosylcobalamin 5'-phosphate synthase, EC 2.7.8.26
   adenosylcobinamide guanosyl diphosphate(1-) + alpha-ribazole → cobamamide + guanosine 5'-monophosphate(2-) + hydron  (cytosol)
   Genes: ODIAKINP_02034

40. cob(I)alamin adenosyltransferase, EC 2.5.1.17
   ATP(4-) + cob(I)alamin(1-) + hydron ⇌ cobamamide + triphosphate(4-)  (cytosol)
   Genes: ODIAKINP_02850

41. Cobinamide adenyltransferase, EC 2.5.1.17
   ATP(4-) + cobinamide + hydron ⇌ adenosylcobinamide + triphosphate(4-)  (cytosol)
   Genes: ODIAKINP_02850

42. Adenosyl cobinamide kinase, EC 2.7.1.156
   adenosylcobinamide + ATP(4-) → adenosylcobinamide phosphate(1-) + ADP(3-) + hydron  (cytosol)
   Genes: ODIAKINP_02033

43. Adenosyl cobinamide phosphate guanyltransferase, EC 2.7.7.62
   adenosylcobinamide phosphate(1-) + GTP(4-) + hydron → adenosylcobinamide guanosyl diphosphate(1-) + diphosphate(3-)  (cytosol)
   Genes: ODIAKINP_02033

44. Octaprenyl-hydroxybenzoate decarboxylase, EC 4.1.1.98
   4-hydroxy-3-octaprenylbenzoate + hydron → 2-octaprenylphenol + CO2  (cytosol)
   Genes: ODIAKINP_01191 and ODIAKINP_01687

45. 2-Octaprenylphenol hydroxylase (anaerobic)
   2-octaprenylphenol + 2 ATP(4-) + 3 H2O + NAD(1-) → 3-(all-trans-octaprenyl)benzene-1,2-diol + 2 ADP(3-) + 3 hydron + NADH(2-) + 2 phosphate  (cytosol)

46. 2-octaprenyl-6-hydroxyphenol methylase, EC 2.1.1.222
   3-(all-trans-octaprenyl)benzene-1,2-diol + (S)-S-adenosyl-L-methionine → 2-methoxy-6-(all-trans-octaprenyl)phenol + S-adenosyl-L-homocysteine zwitterion + hydron  (cytosol)
   Genes: ODIAKINP_01771

47. 2-octaprenyl-6-methoxyphenol hydroxylase (NADPH)
   2-methoxy-6-(all-trans-octaprenyl)phenol + hydron + NADPH(4-) + dioxygen → 6-methoxy-2-octaprenylhydroquinone + H2O + NADP(3-)  (cytosol)
   Genes: ODIAKINP_00996

48. 2-Octaprenyl-6-methoxy-benzoquinol methylase, EC 2.1.1.201
   6-methoxy-2-octaprenylhydroquinone + (S)-S-adenosyl-L-methionine → 5-methoxy-2-methyl-3-octaprenylhydroquinone + S-adenosyl-L-homocysteine zwitterion + hydron  (cytosol)
   Genes: ODIAKINP_04837

49. 2-Octaprenyl-3-methyl-6-methoxy-1,4-benzoquinol hydroxylase (anaerobic)
   5-methoxy-2-methyl-3-octaprenylhydroquinone + 2 ATP(4-) + 3 H2O + NAD(1-) → 3-demethylubiquinol-8 + 2 ADP(3-) + 3 hydron + NADH(2-) + 2 phosphate  (cytosol)

50. 3-Dimethylubiquinonol 3-methyltransferase, EC 2.1.1.64
   3-demethylubiquinol-8 + (S)-S-adenosyl-L-methionine → S-adenosyl-L-homocysteine zwitterion + hydron + ubiquinol-8  (cytosol)
   Genes: ODIAKINP_01771

51. 1-hydroxy-2-methyl-2-(E)-butenyl 4-diphosphate reductase (dmpp), EC 1.17.1.2
   (2E)-4-hydroxy-3-methylbut-2-enyl diphosphate(3-) + hydron + NADH(2-) → prenyl diphosphate(3-) + H2O + NAD(1-)  (cytosol)
   Genes: ODIAKINP_04119

52. dimethylallyltranstransferase, EC 2.5.1.1
   prenyl diphosphate(3-) + isopentenyl diphosphate(3-) → geranyl diphosphate(3-) + diphosphate(3-)  (cytosol)
   Genes: ODIAKINP_03751

53. geranyltranstransferase, EC 2.5.1.10
   geranyl diphosphate(3-) + isopentenyl diphosphate(3-) → 2-trans,6-trans-farnesyl diphosphate(3-) + diphosphate(3-)  (cytosol)
   Genes: ODIAKINP_03751

54. Undecaprenyl diphosphate synthase, EC 2.5.1, 2.5.1.31, 2.5.1.
   2-trans,6-trans-farnesyl diphosphate(3-) + 8 isopentenyl diphosphate(3-) → 8 diphosphate(3-) + ditrans,polycis-undecaprenyl diphosphate(3-)  (cytosol)
   Genes: ODIAKINP_03977

55. Octaprenyl pyrophosphate synthase, EC 2.5.1.90
   2-trans,6-trans-farnesyl diphosphate(3-) + 5 isopentenyl diphosphate(3-) → all-trans-octaprenyl diphosphate(3-) + 5 diphosphate(3-)  (cytosol)
   Genes: ODIAKINP_00601

56. Hydroxybenzoate octaprenyltransferase, EC 2.5.1.39
   4-hydroxybenzoate + all-trans-octaprenyl diphosphate(3-) → 4-hydroxy-3-octaprenylbenzoate + diphosphate(3-)  (cytosol)
   Genes: ODIAKINP_04585

57. isopentenyl-diphosphate D-isomerase, EC 5.3.3.2
   isopentenyl diphosphate(3-) ⇌ prenyl diphosphate(3-)  (cytosol)
   Genes: ODIAKINP_01013

58. NAD nucleosidase, EC 3.2.2.5, 3.2.2.6, 3.5.1.-
   H2O + NAD(1-) → ADP-D-ribose(2-) + hydron + nicotinamide  (cytosol)

59. 1-hydroxy-2-methyl-2-(E)-butenyl 4-diphosphate reductase (ipdp), EC 1.17.1.2
   (2E)-4-hydroxy-3-methylbut-2-enyl diphosphate(3-) + hydron + NADH(2-) → H2O + isopentenyl diphosphate(3-) + NAD(1-)  (cytosol)
   Genes: ODIAKINP_04119

60. Pyridoxine 5'-phosphate synthase
   1-deoxy-D-xylulose 5-phosphate(2-) + NAD(1-) + 4-(phosphonatooxy)-L-threonine(2-) → CO2 + 2 H2O + hydron + NADH(2-) + pyridoxine 5'-phosphate(2-) + phosphate  (cytosol)
   Genes: ODIAKINP_01349 and ODIAKINP_04094

61. diaminohydroxyphosphoribosylaminopryrimidine deaminase (25drapp), EC 3.5.4.26
   2,5-diamino-6-(1-D-ribosylamino)pyrimidin-4(3H)-one 5'-phosphate(2-) + H2O + hydron → 5-amino-6-(5-phospho-D-ribosylamino)uracil(2-) + ammonium  (cytosol)
   Genes: ODIAKINP_03758

62. aspartate 1-decarboxylase, EC 4.1.1.11, 4.1.1.15
   L-aspartate(1-) + hydron → beta-alanine + CO2  (cytosol)
   Genes: ODIAKINP_04020

63. pantothenate synthase, EC 6.3.2.1
   beta-alanine + ATP(4-) + (R)-pantoate → adenosine 5'-monophosphate(2-) + hydron + (R)-pantothenate + diphosphate(3-)  (cytosol)
   Genes: ODIAKINP_04017

64. Biotin sulfoxide reductase, EC 1.-.-.-
   biotinate sulfoxide(1-) + hydron + NADPH(4-) → biotinate + H2O + NADP(3-)  (cytosol)
   Genes: ODIAKINP_00235

65. NADP phosphatase, EC 3.1.3.-, 3.1.3.1, 3.1.3.2
   H2O + NADP(3-) → NAD(1-) + phosphate  (cytosol)

66. Erythrose 4-phosphate dehydrogenase, EC 1.2.1.72
   D-erythrose 4-phosphate(2-) + H2O + NAD(1-) ⇌ 4-O-phosphonato-D-erythronate(3-) + 2 hydron + NADH(2-)  (cytosol)
   Genes: ODIAKINP_00980 or ODIAKINP_02297 or ODIAKINP_02685 or ODIAKINP_02684

67. Erythronate 4-phosphate (4per) dehydrogenase, EC 1.1.1.290
   4-O-phosphonato-D-erythronate(3-) + NAD(1-) ⇌ hydron + NADH(2-) + (R)-3-hydroxy-2-oxo-4-(phosphonatoooxy)butanoate  (cytosol)
   Genes: ODIAKINP_01678

68. Biotin sulfoxide reductase
   biotinate sulfoxide(1-) + hydron + NADH(2-) → biotinate + H2O + NAD(1-)  (cytosol)
   Genes: ODIAKINP_00235

69. pyridoxine 5'-phosphate oxidase (anaerboic
   NAD(1-) + pyridoxine 5'-phosphate(2-) → hydron + NADH(2-) + pyridoxal 5'-phosphate(2-)  (cytosol)

70. flavin reductase, EC 1.5.1.30, 1.5.1.41
   hydron + NADPH(4-) + riboflavin → NADP(3-) + 1,5-dihydroriboflavin  (cytosol)
   Genes: ODIAKINP_04828 or (ODIAKINP_01166 and ODIAKINP_01167)

71. dihydrofolate reductase, EC 1.5.1.3
   dihydrofolate(2-) + hydron + NADPH(4-) ⇌ NADP(3-) + (6S)-5,6,7,8-tetrahydrofolate(2-)  (cytosol)
   Genes: ODIAKINP_02472 or ODIAKINP_04100

72. 2-dehydropantoate 2-reductase, EC 1.1.1.169
   2-dehydropantoate + hydron + NADPH(4-) → NADP(3-) + (R)-pantoate  (cytosol)
   Genes: ODIAKINP_03747 or ODIAKINP_04914

73. flavin reductase (NAD), EC 1.5.1.36, 1.5.1.41
   hydron + NADH(2-) + riboflavin → NAD(1-) + 1,5-dihydroriboflavin  (cytosol)
   Genes: ODIAKINP_04828

74. 7-cyano-7-deazaguanine reductase, EC 1.7.1.13
   3 hydron + 2 NADPH(4-) + 7-cyano-7-deazaguanine → 2 NADP(3-) + 7-ammoniomethyl-7-deazaguanine  (cytosol)
   Genes: ODIAKINP_04464

75. 7-deaza-7-carboxyguanine synthase, EC 4.3.99.3
   5,6,7,8-tetrahydropterin-6-carboxylate + hydron → 7-carboxylato-7-deazaguanine + ammonium  (cytosol)

76. 7-cyano-7-carbaguanine synthase, EC 6.3.4.20
   ATP(4-) + 7-carboxylato-7-deazaguanine + ammonium → ADP(3-) + H2O + hydron + phosphate + 7-cyano-7-deazaguanine  (cytosol)
   Genes: ODIAKINP_03728

77. Dihydromonapterin reductase
   7,8-dihydromonapterin + hydron + NADPH(4-) → NADP(3-) + tetrahydromonapterin  (cytosol)
   Genes: ODIAKINP_02472

78. 2-succinyl-5-enolpyruvyl-6-hydroxy-3-cyclohexene-1-carboxylate synthase, EC 2.2.1.9
   2-oxoglutarate(2-) + hydron + isochorismate(2-) → (1R,2S,5S,6S)-2-(3-carboxylatopropanoyl)-5-[(1-carboxylatovinyl)oxy]-6-hydroxycyclohex-3-ene-1-carboxylate + CO2  (cytosol)
   Genes: ODIAKINP_01733

79. 2-succinyl-6-hydroxy-2,4-cyclohexadiene 1-carboxylate synthase, EC 4.2.99.20
   (1R,2S,5S,6S)-2-(3-carboxylatopropanoyl)-5-[(1-carboxylatovinyl)oxy]-6-hydroxycyclohex-3-ene-1-carboxylate → (1R,6R)-2-(3-carboxylatopropanoyl)-6-hydroxycyclohexa-2,4-diene-1-carboxylate + pyruvate  (cytosol)
   Genes: ODIAKINP_01734

80. O-succinylbenzoate-CoA synthase, EC 4.2.1.113
   (1R,6R)-2-(3-carboxylatopropanoyl)-6-hydroxycyclohexa-2,4-diene-1-carboxylate → H2O + 2-succinatobenzoate  (cytosol)
   Genes: ODIAKINP_01736

81. 2-Octaprenyl-3-methyl-6-methoxy-1,4-benzoquinol hydroxylase (NADPHl)
   5-methoxy-2-methyl-3-octaprenylhydroquinone + hydron + NADPH(4-) + dioxygen → 3-demethylubiquinol-8 + H2O + NADP(3-)  (cytosol)
   Genes: ODIAKINP_03503

82. 2-Octaprenylphenol hydroxylase (NADPH)
   2-octaprenylphenol + hydron + NADPH(4-) + dioxygen → 3-(all-trans-octaprenyl)benzene-1,2-diol + H2O + NADP(3-)  (cytosol)
   Genes: ODIAKINP_00997

83. alanine transaminase
   L-alanine + pyridoxal 5'-phosphate(2-) → pyridoxamine 5'-phosphate(1-) + pyruvate  (cytosol)
   Genes: ODIAKINP_03272 or ODIAKINP_01362

84. pyridoxamine 5'-phosphate oxidase, EC 1.4.3.5
   H2O + dioxygen + pyridoxamine 5'-phosphate(1-) → hydrogen peroxide + ammonium + pyridoxal 5'-phosphate(2-)  (cytosol)
   Genes: ODIAKINP_02440

85. D-alanine transaminase
   D-alanine + pyridoxal 5'-phosphate(2-) → pyridoxamine 5'-phosphate(1-) + pyruvate  (cytosol)
   Genes: ODIAKINP_01362 or ODIAKINP_03272

86. hypothetical enyme, EC 3.1.3.74
   H2O + pyridoxamine 5'-phosphate(1-) → phosphate + pyridoxaminium(1+)  (cytosol)

87. Pyridoxal 5-phosphate phosphatase, EC 3.1.3.74
   H2O + pyridoxal 5'-phosphate(2-) → phosphate + pyridoxal  (cytosol)
   Genes: ODIAKINP_03726 or ODIAKINP_04859 or ODIAKINP_03385 or ODIAKINP_03493

88. O-Phospho-4-hydroxy-L-threonine:2-oxoglutarate aminotransferase, EC 2.6.1.52
   L-glutamate(1-) + (R)-3-hydroxy-2-oxo-4-(phosphonatoooxy)butanoate ⇌ 2-oxoglutarate(2-) + 4-(phosphonatooxy)-L-threonine(2-)  (cytosol)
   Genes: ODIAKINP_03234

89. pantothenate kinase, EC 2.7.1.33
   ATP(4-) + (R)-pantothenate → (R)-4'-phosphonatopantothenate(3-) + ADP(3-) + hydron  (cytosol)
   Genes: ODIAKINP_04680

90. Pyridoxine 5-phosphate phosphatase, EC 3.1.3.74
   H2O + pyridoxine 5'-phosphate(2-) → phosphate + pyridoxine  (cytosol)
   Genes: ODIAKINP_03385

91. pyridoxine kinase, EC 2.7.1.35
   ATP(4-) + pyridoxine → ADP(3-) + hydron + pyridoxine 5'-phosphate(2-)  (cytosol)
   Genes: ODIAKINP_01545

92. pyridoxine 5'-phosphate oxidase, EC 1.4.3.5
   dioxygen + pyridoxine 5'-phosphate(2-) → hydrogen peroxide + pyridoxal 5'-phosphate(2-)  (cytosol)
   Genes: ODIAKINP_02440

93. nicotinamidase, EC 3.5.1.19
   H2O + nicotinamide → nicotinate + ammonium  (cytosol)
   Genes: ODIAKINP_02309

94. nicotinic acid mononucleotide pyrophosphorylase, EC 6.3.4.21
   ATP(4-) + H2O + nicotinate + 5-O-phosphonato-alpha-D-ribofuranosyl diphosphate(5-) → ADP(3-) + nicotinate D-ribonucleotide(2-) + phosphate + diphosphate(3-)  (cytosol)
   Genes: ODIAKINP_03209

95. thiazole phosphate synthesis
   ATP(4-) + L-cysteine zwitterion + 1-deoxy-D-xylulose 5-phosphate(2-) + L-tyrosine → p-hydroxybenzyl alcohol + 4-methyl-5-(2-phosphonatooxyethyl)thiazole(2-) + L-alanine + adenosine 5'-monophosphate(2-) + CO2 + H2O + hydron + diphosphate(3-)  (cytosol)
   Genes: ODIAKINP_00682

96. triphosphoribosyl-dephospho-CoA synthase, EC 2.4.2.52
   ATP(4-) + 3'-dephospho-CoA(2-) → 2'-(5-triphosphoribosyl)-3'-dephospho-CoA(6-) + adenine  (cytosol)
   Genes: ODIAKINP_03578

97. thiamine-phosphate kinase, EC 2.7.4.16
   ATP(4-) + thiamine(1+) monophosphate(2-) → ADP(3-) + thiamine(1+) diphosphate(3-)  (cytosol)
   Genes: ODIAKINP_03755

98. thiamin pyrophosphatase, EC 3.6.1, 3.6.1.-, 3.6.1.15
   H2O + thiamine(1+) diphosphate(3-) → hydron + phosphate + thiamine(1+) monophosphate(2-)  (cytosol)
   Genes: ODIAKINP_03014

99. riboflavin synthase, EC 2.5.1.9
   2 6,7-dimethyl-8-(1-D-ribityl)lumazine → 5-amino-6-(D-ribitylamino)uracil + riboflavin  (cytosol)
   Genes: ODIAKINP_02415

100. hydroxymethylpyrimidine kinase (ATP), EC 2.7.1.49
   4-amino-5-hydroxymethyl-2-methylpyrimidine + ATP(4-) → 4-amino-2-methyl-5-phosphonatooxymethylpyrimidine(2-) + ADP(3-) + hydron  (cytosol)
   Genes: ODIAKINP_01899 or ODIAKINP_01545

101. phosphomethylpyrimidine kinase, EC 2.7.4.7
   4-amino-2-methyl-5-phosphonatooxymethylpyrimidine(2-) + ATP(4-) → 4-amino-2-methyl-5-diphosphonatooxymethylpyrimidine(3-) + ADP(3-)  (cytosol)
   Genes: ODIAKINP_01899

102. 2-Methyl-4-amino-5-hydroxymethylpyrimidine diphosphatase
   4-amino-2-methyl-5-diphosphonatooxymethylpyrimidine(3-) + H2O → 4-amino-2-methyl-5-phosphonatooxymethylpyrimidine(2-) + hydron + phosphate  (cytosol)
   Genes: ODIAKINP_03726 or ODIAKINP_03014

103. isochorismate synthase, EC 5.4.4.2
   chorismate(2-) ⇌ isochorismate(2-)  (cytosol)
   Genes: ODIAKINP_01732

104. isochorismatase, EC 3.3.2.1
   H2O + isochorismate(2-) → 2,3-dihydroxy-2,3-dihydrobenzoate + pyruvate  (cytosol)
   Genes: ODIAKINP_03598

105. glutamate-1-semialdehyde aminotransferase, EC 5.4.3.8
   (S)-4-amino-5-oxopentanoic acid ⇌ 5-aminolevulinic acid  (cytosol)
   Genes: ODIAKINP_03996

106. porphobilinogen synthase, EC 4.2.1.24
   2 5-aminolevulinic acid → 2 H2O + hydron + porphobilinogen(1-)  (cytosol)
   Genes: ODIAKINP_03800

107. hydroxymethylbilane synthase, EC 2.5.1.61, 4.3.1.8
   H2O + 4 porphobilinogen(1-) → preuroporphyrinogen(8-) + 4 ammonium  (cytosol)
   Genes: ODIAKINP_04884

108. uroporphyrinogen-III synthase, EC 4.2.1.75
   preuroporphyrinogen(8-) → H2O + uroporphyrinogen III(8-)  (cytosol)
   Genes: ODIAKINP_04885

109. uroporphyrinogen methyltransferase, EC 2.1.1.107
   2 (S)-S-adenosyl-L-methionine + uroporphyrinogen III(8-) → 2 S-adenosyl-L-homocysteine zwitterion + precorrin-2(7-) + hydron  (cytosol)
   Genes: ODIAKINP_00429

110. 4-amino-4-deoxychorismate synthase, EC 2.6.1.85
   chorismate(2-) + L-glutamine → 4-amino-4-deoxychorismate(1-) + L-glutamate(1-)  (cytosol)
   Genes: ODIAKINP_02265 and ODIAKINP_00437

111. 4-aminobenzoate synthase, EC 4.1.3.38
   4-amino-4-deoxychorismate(1-) → 4-aminobenzoate + hydron + pyruvate  (cytosol)
   Genes: ODIAKINP_03053 or ODIAKINP_04586

112. dihydropteroate synthase, EC 2.5.1.15
   4-aminobenzoate + (2-amino-4-hydroxy-7,8-dihydropteridin-6-yl)methyl diphosphate(3-) → 7,8-dihydropteroate + diphosphate(3-)  (cytosol)
   Genes: ODIAKINP_00611

113. dihydrofolate synthase, EC 6.3.2.12, 6.3.2.17
   ATP(4-) + 7,8-dihydropteroate + L-glutamate(1-) → ADP(3-) + dihydrofolate(2-) + hydron + phosphate  (cytosol)
   Genes: ODIAKINP_01683

114. p-aminobenzoyl-glutamate hydrolase
   N-(4-aminobenzoyl)-L-glutamate + H2O ⇌ 4-aminobenzoate + L-glutamate(1-)  (cytosol)
   Genes: ODIAKINP_02778 and ODIAKINP_02777

115. gamma-glutamylcysteine synthetase, EC 6.3.2.2
   ATP(4-) + L-cysteine zwitterion + L-glutamate(1-) → ADP(3-) + L-gamma-glutamyl-L-cysteinate(1-) + hydron + phosphate  (cytosol)
   Genes: ODIAKINP_01243

116. glutathione synthetase, EC 6.3.2.3
   ATP(4-) + L-gamma-glutamyl-L-cysteinate(1-) + glycine → ADP(3-) + glutathionate(1-) + hydron + phosphate  (cytosol)
   Genes: ODIAKINP_00956

117. nicotinamide-nucleotide amidase, EC 3.5.1.42
   H2O + NMN(-) → ammonium + nicotinate D-ribonucleotide(2-)  (cytosol)
   Genes: ODIAKINP_01231

118. NAD synthase (nh3), EC 6.3.1.5, 6.3.5.1
   ATP(4-) + deamido-NAD(2-) + ammonium → adenosine 5'-monophosphate(2-) + hydron + NAD(1-) + diphosphate(3-)  (cytosol)
   Genes: ODIAKINP_02336

119. 1-Deoxy-D-xylulose kinase, EC 2.7.1
   ATP(4-) + 1-deoxy-D-xylulose → ADP(3-) + 1-deoxy-D-xylulose 5-phosphate(2-) + hydron  (cytosol)
   Genes: ODIAKINP_00220

120. 3-methyl-2-oxobutanoate hydroxymethyltransferase, EC 2.1.2.11
   3-methyl-2-oxobutanoate + H2O + (6R)-5,10-methylenetetrahydrofolate(2-) → 2-dehydropantoate + (6S)-5,6,7,8-tetrahydrofolate(2-)  (cytosol)
   Genes: ODIAKINP_04016

121. thiamine kinase, EC 2.7.1.89
   ATP(4-) + thiamine(1+) → ADP(3-) + hydron + thiamine(1+) monophosphate(2-)  (cytosol)
   Genes: ODIAKINP_03043

122. Chorismate pyruvate lyase, EC 4.1.3.40
   chorismate(2-) → 4-hydroxybenzoate + pyruvate  (cytosol)
   Genes: ODIAKINP_04586 or ODIAKINP_03053

123. L-aspartate oxidase
   L-aspartate(1-) + ubiquinone-8 → hydron + iminoaspartate + ubiquinol-8  (cytosol)
   Genes: ODIAKINP_01339

124. quinolinate synthase, EC 2.5.1.72
   glycerone phosphate(2-) + iminoaspartate → 2 H2O + phosphate + quinolinate(2-)  (cytosol)
   Genes: ODIAKINP_03403

125. L-aspartate oxidase, EC 1.5.99
   L-aspartate(1-) + fumarate(2-) → hydron + iminoaspartate + succinate(2-)  (cytosol)
   Genes: ODIAKINP_01339

126. L-aspartate oxidase
   L-aspartate(1-) + menaquinone-8 → hydron + iminoaspartate + menaquinol-8  (cytosol)
   Genes: ODIAKINP_01339

127. L-aspartate oxidase, EC 1.4.3.16
   L-aspartate(1-) + dioxygen → hydrogen peroxide + hydron + iminoaspartate  (cytosol)
   Genes: ODIAKINP_01339

128. 2,3-dihydroxybenzoylserine hydrolase
   N-(2,3-dihydroxybenzoyl)-L-serinate + H2O → 2,3-dihydroxybenzoate + L-serine  (cytosol)

129. NMN nucleosidase, EC 3.2.2.14
   H2O + NMN(-) → hydron + nicotinamide + D-ribofuranose 5-phosphate(2-)  (cytosol)

130. adenosylmethionine-8-amino-7-oxononanoate transaminase, EC 2.6.1.62
   (8S)-8-amino-7-oxononanoic acid zwitterion + (S)-S-adenosyl-L-methionine ⇌ S-adenosyl-4-methylthio-2-oxobutanoate + (7R,8S)-7,8-diammoniononanoate  (cytosol)
   Genes: ODIAKINP_03377

131. dethiobiotin synthase, EC 6.3.3.3
   ATP(4-) + CO2 + (7R,8S)-7,8-diammoniononanoate → ADP(3-) + (4R,5S)-dethiobiotin(1-) + 3 hydron + phosphate  (cytosol)
   Genes: ODIAKINP_03373

132. glutathione hydralase (periplasmic), EC 3.4.19, 3.4.19.13
   glutathionate(1-) + H2O → L-cysteinylglycine zwitterion + L-glutamate(1-)  (periplasm)
   Genes: ODIAKINP_00356

133. Malonyl-CoA methyltransferase
   (S)-S-adenosyl-L-methionine + malonyl-CoA(5-) → S-adenosyl-L-homocysteine zwitterion + malonyl-CoA methyl ester(4-)  (cytosol)
   Genes: ODIAKINP_03374

134. tyrosine lyase, EC 4.1.99.19
   (S)-S-adenosyl-L-methionine + NADPH(4-) + L-tyrosine → p-cresol + 5'-deoxyadenosine + dehydroglycinate + hydron + L-methionine + NADP(3-)  (cytosol)
   Genes: ODIAKINP_04665

135. carboxy-S-adenosyl-L-methionine synthase
   (S)-S-adenosyl-L-methionine + prephenate(2-) → S-adenosyl-S-carboxymethyl-L-homocysteine dizwitterion + H2O + keto-phenylpyruvate  (cytosol)
   Genes: ODIAKINP_02205

136. 4-Hydroxy-L-threonine kinase, EC 2.7.1
   4-hydroxy-L-threonine + ATP(4-) → ADP(3-) + hydron + 4-(phosphonatooxy)-L-threonine(2-)  (cytosol)
   Genes: ODIAKINP_04149

137. GTP cyclohydrolase II (25drapp), EC 3.5.4.25
   GTP(4-) + 3 H2O → 2,5-diamino-6-(1-D-ribosylamino)pyrimidin-4(3H)-one 5'-phosphate(2-) + formate + 2 hydron + diphosphate(3-)  (cytosol)
   Genes: ODIAKINP_02841

138. GTP diphosphokinase, EC 2.7.6.5
   ATP(4-) + GTP(4-) → adenosine 5'-monophosphate(2-) + guanosine 3'-diphosphate 5'-triphosphate(7-) + hydron  (cytosol)
   Genes: ODIAKINP_01146

139. guanosine 3'-diphosphate 5'-triphosphate 3'-diphosphatase, EC 3.1.7.2
   guanosine 3'-diphosphate 5'-triphosphate(7-) + H2O → GTP(4-) + diphosphate(3-)  (cytosol)
   Genes: ODIAKINP_00125

140. GTP cyclohydrolase I, EC 3.5.4.16
   GTP(4-) + H2O → 7,8-dihydroneopterin 3'-triphosphate(4-) + formate + hydron  (cytosol)
   Genes: ODIAKINP_01849

141. Dihydroneopterin triphosphate pyrophosphatase, EC 3.6.1.67
   7,8-dihydroneopterin 3'-triphosphate(4-) + H2O → 7,8-dihydroneopterin 3'-phosphate(2-) + hydron + diphosphate(3-)  (cytosol)
   Genes: ODIAKINP_02210 or ODIAKINP_04050

142. dihydroneopterin triphosphate 2'-epimerase, EC 5.1.99.
   7,8-dihydroneopterin 3'-triphosphate(4-) ⇌ 7,8-dihydromonapterin 3-triphosphate(4-)  (cytosol)
   Genes: ODIAKINP_01695

143. 6-carboxy-5,6,7,8-tetrahydropterin synthase, EC 4.1.2.50
   7,8-dihydroneopterin 3'-triphosphate(4-) + H2O → acetaldehyde + 5,6,7,8-tetrahydropterin-6-carboxylate + hydron + triphosphate(4-)  (cytosol)
   Genes: ODIAKINP_01165

144. guanosine-3',5'-bis(diphosphate) 3'-diphosphatase, EC 3.1.7.2
   H2O + guanosine 3',5'-bis(diphosphate)(6-) → GDP(3-) + diphosphate(3-)  (cytosol)
   Genes: ODIAKINP_00125

145. GDP diphosphokinase, EC 2.7.6.5
   ATP(4-) + GDP(3-) → adenosine 5'-monophosphate(2-) + hydron + guanosine 3',5'-bis(diphosphate)(6-)  (cytosol)
   Genes: ODIAKINP_01146 or ODIAKINP_00125

Subsystem: Cofactor and Prosthetic Group Biosynthesis